One subsystem of Lactobacillus parabuchneri strain FAM23282 (Tjmoutinho/Lactobacillus), a genome-scale metabolic model of Lentilactobacillus parabuchneri: 5 reactions and 6 genes.
The model file names no subsystems; reactions are grouped by the subsystem or pathway that their identifiers have in BiGG, VMH, KEGG or MetaCyc, so a group may be only a fragment of its pathway.

reaction | equation | compartment | EC | gene rule | PMID
ATP:D-glyceraldehyde 3-phosphotransferase | ATP + D-Glyceraldehyde <-> ADP + H+ + Glyceraldehyde3-phosphate | cytosol | 2.7.1.28 | 152331_._25_._peg_._795 | -
D-Glucitol:NAD+ 2-oxidoreductase | NAD + Sorbitol <-> NADH + H+ + D-Fructose | cytosol | 1.1.1.124, 1.1.1.138, 1.1.1.14 | 152331_._25_._peg_._927 | -
ATP:D-fructose 1-phosphotransferase | ATP + D-Fructose <-> ADP + H+ + D-fructose-1-phosphate | cytosol | 2.7.1.3 | 152331_._25_._peg_._1369 | -
ATP:D-fructose-1-phosphate 6-phosphotransferase | ATP + D-fructose-1-phosphate <-> ADP + H+ + D-fructose-1,6-bisphosphate | cytosol | 2.7.1.56 | 152331_._25_._peg_._1788 | -
L-Rhamnulose-1-phosphate lactaldehyde-lyase | L-Rhamnulose 1-phosphate <-> Glycerone-phosphate + L-Lactaldehyde | cytosol | 4.1.2.19 | 152331_._25_._peg_._1034 or 152331_._25_._peg_._1203 | -

Subsystem: Fructose and mannose metabolism